# Cardiolipin Biosynthesis CL(18:1(11Z)/16:1(9Z)/18:1(11Z)/22:5(4Z,7Z,10Z,13Z,16Z)) (SMP0078661, PW079677)

Organism: Bos taurus
Category: Metabolic

## Description
Cardiolipin (CL) is an important component of the inner mitochondrial membrane where it constitutes about 20% of the total lipid composition. It is essential for the optimal function of numerous enzymes that are involved in mitochondrial energy metabolism. (Wikipedia) Cardiolipin biosynthesis occurs mainly in the mitochondria, but there also exists an alternative synthesis route for CDP-diacylglycerol that takes place in the endoplasmic reticulum. This second route may supplement this pathway. All membrane-localized enzymes are coloured dark green in the image. First, dihydroxyacetone phosphate (or glycerone phosphate) from glycolysis is used by the cytosolic enzyme glycerol-3-phosphate dehydrogenase [NAD(+)] to synthesize sn-glycerol 3-phosphate. Second, the mitochondrial outer membrane enzyme glycerol-3-phosphate acyltransferase esterifies an acyl-group to the sn-1 position of sn-glycerol 3-phosphate to form 1-acyl-sn-glycerol 3-phosphate (lysophosphatidic acid or LPA). Third, the enzyme 1-acyl-sn-glycerol-3-phosphate acyltransferase converts LPA into phosphatidic acid (PA or 1,2-diacyl-sn-glycerol 3-phosphate) by esterifying an acyl-group to the sn-2 position of the glycerol backbone. PA is then transferred to the inner mitochondrial membrane to continue cardiolipin synthesis. Fourth, magnesium-dependent phosphatidate cytidylyltransferase catalyzes the conversion of PA into CDP-diacylglycerol. Fifth, CDP-diacylglycerol--glycerol-3-phosphate 3-phosphatidyltransferase synthesizes phosphatidylglycerophosphate (PGP). Sixth, phosphatidylglycerophosphatase and protein-tyrosine phosphatase dephosphorylates PGP to form phosphatidylglycerol (PG). Last, cardiolipin synthase catalyzes the synthesis of cardiolipin by transferring a phosphatidyl group from a second CDP-diacylglycerol to PG. It requires a divalent metal cation cofactor.

## Steps
1. NADH + Dihydroxyacetone phosphate + Hydrogen Ion => NAD + Glycerol 3-phosphate; catalysed by Glycerol-3-phosphate dehydrogenase [NAD(+)], cytoplasmic (GPD1)
2. Glycerol 3-phosphate + cis-Vaccenoyl-CoA => Coenzyme A + LPA(18:1(11Z)/0:0); catalysed by Dihydroxyacetone phosphate acyltransferase (GNPAT)
3. Palmitoleyl-CoA + LPA(18:1(11Z)/0:0) => Coenzyme A + PA(18:1(11Z)/16:1(9Z)); catalysed by 1-acyl-sn-glycerol-3-phosphate acyltransferase delta (AGPAT4)
4. Transport: PA(18:1(11Z)/16:1(9Z)) [Mitochondrial Outer Membrane] => PA(18:1(11Z)/16:1(9Z)) [Mitochondrial Inner Membrane]
5. Cytidine triphosphate + PA(18:1(11Z)/16:1(9Z)) => CDP-DG(18:1(11Z)/16:1(9Z)) + Pyrophosphate; catalysed by Phosphatidate cytidylyltransferase 2 (CDS2); EC 2.7.7.41
6. CDP-DG(18:1(11Z)/16:1(9Z)) + Glycerol 3-phosphate => Cytidine monophosphate + PGP(18:1(11Z)/16:1(9Z)); catalysed by CDP-diacylglycerol--glycerol-3-phosphate 3-phosphatidyltransferase, mitochondrial (PGS1); EC 2.7.8.5
7. Water + PGP(18:1(11Z)/16:1(9Z)) => PG(18:1(11Z)/16:1(9Z)) + Phosphate; catalysed by Protein tyrosine phosphatase, mitochondrial 1 (PTPMT1)
8. PG(18:1(11Z)/16:1(9Z)) + CDP-DG(18:1(11Z)/22:5(4Z,7Z,10Z,13Z,16Z)) => Cytidine monophosphate + CL(18:1(11Z)/16:1(9Z)/18:1(11Z)/22:5(4Z,7Z,10Z,13Z,16Z)); catalysed by CRLS1 protein (CRLS1)

## Linked pathways
Glycolysis via Dihydroxyacetone phosphate

## Proteins
Glycerol-3-phosphate dehydrogenase [NAD(+)], cytoplasmic (GPD1, Q5EA88); Phosphatidate cytidylyltransferase 2 (CDS2, A0JNC1); Dihydroxyacetone phosphate acyltransferase (GNPAT, A4IF87); CDP-diacylglycerol--glycerol-3-phosphate 3-phosphatidyltransferase, mitochondrial (PGS1, Q2KJ28); CRLS1 protein (CRLS1, A5PJS7); Protein tyrosine phosphatase, mitochondrial 1 (PTPMT1, Q2NKZ7); 1-acyl-sn-glycerol-3-phosphate acyltransferase delta (AGPAT4, Q5E9R2)

## Metabolites
CDP-DG(18:1(11Z)/16:1(9Z)); CDP-DG(18:1(11Z)/22:5(4Z,7Z,10Z,13Z,16Z)); CL(18:1(11Z)/16:1(9Z)/18:1(11Z)/22:5(4Z,7Z,10Z,13Z,16Z)); Coenzyme A; Cytidine monophosphate; Cytidine triphosphate; Dihydroxyacetone phosphate; Glycerol 3-phosphate; Hydrogen Ion; LPA(18:1(11Z)/0:0); NAD; NADH; PA(18:1(11Z)/16:1(9Z)); PG(18:1(11Z)/16:1(9Z)); PGP(18:1(11Z)/16:1(9Z)); Palmitoleyl-CoA; Phosphate; Pyrophosphate; Water; cis-Vaccenoyl-CoA